Ether lipid metabolism in Homo sapiens
Subsystem of NCI_H226 (SysBioChalmers/EnzymeConstrained_humanModels), a genome-scale metabolic model of Homo sapiens. It holds 8 reactions and 24 genes.

1. HMR_7598, EC 3.1.3.4
   2-acyl-1-alkyl-sn-glycero-3-phosphate + H2O -> 1-alkyl-2-acylglycerol + Pi  (cytosol)
   Genes: PLPP1 or LPIN2 or PLPPR2 or PLPPR3 or LPIN3 or LPIN1 or PLPP2 or PLPP5 or PLPP3 or PLPP4

2. HMR_7600, EC 2.7.8.2
   1-alkyl-2-acylglycerol + CDP-choline -> 1-radyl-2-acyl-sn-glycero-3-phosphocholine + CMP + H+  (cytosol)
   Genes: CHPT1 or CEPT1

3. HMR_7615, EC 3.1.1.4
   1-radyl-2-acyl-sn-glycero-3-phosphocholine + H2O -> 1-organyl-2-lyso-sn-glycero-3-phosphocholine + H+ + fatty acid pool  (cytosol)
   Genes: PLA2G4C or PLA2G12A or JMJD7-PLA2G4B or PLAAT3 or PLA2G6 or PLA2G4B

4. HMR_7614, EC 2.3.1.23
   1-organyl-2-lyso-sn-glycero-3-phosphocholine + acyl-CoA pool -> 1-radyl-2-acyl-sn-glycero-3-phosphocholine + CoA  (cytosol)
   Genes: LPCAT2 or LPCAT3 or LPCAT1 or LPCAT4

5. HMR_7610, EC 2.7.8.2
   1-alkyl-2-acetyl-sn-glycerol + CDP-choline <-> 2-acetyl-1-alkyl-sn-glycero-3-phosphocholine + CMP + H+  (cytosol)
   Genes: CHPT1 or CEPT1

6. fatty acyl-CoA reduction (HMR_10061)
   2 H+ + 2 NADPH + acyl-CoA pool -> CoA + 2 NADP+ + Hydroxy Alkyl Chain  (peroxisome)
   Genes: FAR2 or FAR1

7. HMR_7602, EC 2.3.1.23
   1-(1-alkenyl)-sn-glycero-3-phosphoethanolamine + acyl-CoA pool -> CoA + O-1-alk-1-enyl-2-acyl-sn-glycero-3-phosphoethanolamine  (cytosol)
   Genes: LPCAT2 or LPCAT3 or LPCAT1 or LPCAT4

8. HMR_7603, EC 3.1.1.4
   H2O + O-1-alk-1-enyl-2-acyl-sn-glycero-3-phosphoethanolamine -> 1-(1-alkenyl)-sn-glycero-3-phosphoethanolamine + H+ + fatty acid pool  (cytosol)
   Genes: PLA2G4C or PLA2G12A or JMJD7-PLA2G4B or PLAAT3 or PLA2G6 or PLA2G4B

Genes: PLPP1, LPIN2, PLPPR2, PLPPR3, LPIN3, LPIN1, PLPP2, PLPP5, PLPP3, PLPP4, CHPT1, CEPT1, LPCAT2, LPCAT3, LPCAT1, LPCAT4, PLA2G4C, PLA2G12A, JMJD7-PLA2G4B, PLAAT3, PLA2G6, PLA2G4B, FAR2, FAR1